bin3.mdl (vicru93/Community-scale-metabolic-modelling-in-AD): Purine metabolism
Organism: an organism or community that the file does not name
17 reactions and 5 genes.
The model file names no subsystems; reactions are grouped by the subsystem or pathway that their identifiers have in BiGG, VMH, KEGG or MetaCyc, so a group may be only a fragment of its pathway.

1. ATP:AMP phosphotransferase, EC 2.7.4.3
   ATP + AMP + H+ ⇌ 2 ADP  (cytosol)
   Genes: bin3.fa_assembly.RAST.CDS.399 and bin3.fa_assembly.RAST.CDS.399_mRNA

2. ATP:GDP phosphotransferase, EC 2.7.4.6
   ATP + GDP ⇌ ADP + GTP  (cytosol)
   Genes: bin3.fa_assembly.RAST.CDS.493_mRNA and bin3.fa_assembly.RAST.CDS.493

3. ATP:IDP phosphotransferase, EC 2.7.4.6
   ATP + IDP ⇌ ADP + ITP  (cytosol)
   Genes: bin3.fa_assembly.RAST.CDS.493_mRNA and bin3.fa_assembly.RAST.CDS.493

4. ATP:dAMP phosphotransferase, EC 2.7.4.11, 2.7.4.3
   ATP + H+ + dAMP ⇌ ADP + dADP  (cytosol)
   Genes: bin3.fa_assembly.RAST.CDS.399 and bin3.fa_assembly.RAST.CDS.399_mRNA

5. ATP:dADP phosphotransferase, EC 2.7.4.6
   ATP + dADP ⇌ ADP + dATP  (cytosol)
   Genes: bin3.fa_assembly.RAST.CDS.493_mRNA and bin3.fa_assembly.RAST.CDS.493

6. 2'-Deoxyguanosine 5'-diphosphate:oxidized-thioredoxin 2'-oxidoreductase, EC 1.17.4.1
   GDP + trdrd → H2O + dGDP + trdox  (cytosol)
   Genes: bin3.fa_assembly.RAST.CDS.526

7. ATP:dGDP phosphotransferase, EC 2.7.4.6
   ATP + dGDP ⇌ ADP + dGTP  (cytosol)
   Genes: bin3.fa_assembly.RAST.CDS.493_mRNA and bin3.fa_assembly.RAST.CDS.493

8. ATP:dIDP phosphotransferase, EC 2.7.4.6
   ATP + dIDP ⇌ ADP + dITP  (cytosol)
   Genes: bin3.fa_assembly.RAST.CDS.493_mRNA and bin3.fa_assembly.RAST.CDS.493

9. rxn04457
   5-Hydroxy-2-oxo-4-ureido-2,5-dihydro-1H-imidazole-5-carboxylate → CO2 + (R)-Allantoin  (cytosol)

10. ATP hydrolysis, EC 3.6.3.29, 3.6.3.44, 3.6.3.12, 3.6.3.22, 3.6.3.41, 3.6.3.11, 3.6.3.50, 3.6.3.37, 3.6.3.25, 3.6.3.49, 3.6.3.26, 3.6.4.3, 3.6.3.36, 3.6.4.4, 3.6.3.15, 3.6.3.23, 3.6.3.42, 3.6.4.13, 3.6.3.18, 3.6.3.31, 3.6.3.14, 3.6.3.35, 3.6.3.6, 3.6.4.11, 3.6.4.8, 3.6.1.8, 3.6.3.17, 3.6.3.51, 3.6.3.21, 3.6.4.2, 3.6.4.7, 3.6.3.47, 3.6.3.20, 3.6.3.46, 3.6.3.48, 3.6.1.3, 3.6.4.12, 3.6.4.5, 3.6.3.52, 3.6.4.6, 3.6.4.9, 3.6.3.28, 3.6.3.39, 3.6.3.43, 3.6.1.5, 3.6.3.19, 3.6.3.2, 3.6.3.27, 3.6.3.24, 3.6.3.30, 3.6.3.4, 3.6.4.1, 3.6.3.34, 3.6.3.55, 3.6.3.40, 3.6.3.16, 3.6.3.3, 3.6.3.54, 3.6.4.10, 3.6.3.10, 3.6.3.32, 3.6.3.38, 3.6.3.9, 3.6.3.7, 3.6.3.33, 3.6.1.15, 3.6.3.1, 3.6.3.53, 3.6.3.5, 3.6.3.8
   ATP + H2O → ADP + Phosphate + H+  (cytosol)

11. 2'-Deoxyadenosine 5'-diphosphate:oxidized-thioredoxin 2'-oxidoreductase, EC 1.17.4.1
   ADP + trdrd → H2O + dADP + trdox  (cytosol)

12. 5-formaminoimidazole-4-carboxamide-1-beta-D-ribofuranosyl 5'-monophosphate synthetase, EC 6.3.4.23, 6.3.4.-
   ATP + Formate + AICAR → ADP + Phosphate + FAICAR  (cytosol)

13. IMP 1,2-hydrolase (decyclizing), EC 2.1.2.3, 3.5.4.10
   FAICAR → IMP + H2O  (cytosol)

14. AMP aminohydrolase, EC 3.5.4.17, 3.5.4.6
   NH3 + IMP → H2O + AMP + H+  (cytosol)

15. ATP:adenosine 5'-phosphotransferase, EC 2.7.1.20, 2.7.1.74
   Adenosine + ATP → ADP + AMP + H+  (cytosol)

16. ATP:carbamate phosphotransferase, EC 2.7.2.2
   ATP + CO2 + NH3 → ADP + 2 H+ + Carbamoylphosphate  (cytosol)

17. ATP:GMP phosphotransferase, EC 2.7.4.8
   ATP + H+ + GMP → ADP + GDP  (cytosol)